Reactions with no subsystem in Komagataella phaffii GS115 (part 67 of 128)
Subsystem of modelPP_SOD (edkerk/pcSecYeastSpecies), a genome-scale metabolic model of Komagataella phaffii GS115. It holds 18082 reactions and 849 genes.

11849. r_PAS_chr2-1_0547_subunit_degradation
   457 H2O + 457 ATP + PAS_chr2-1_0547_subunit → 457 H+ + 457 Phosphate + 14 L-Glutamine + 23 L-Glutamate + 457 ADP + 4 L-Methionine + 32 L-Serine + 26 L-Alanine + 26 L-Aspartate + 35 Glycine + 17 L-Asparagine + 14 L-Arginine + 3 L-Tryptophan + 10 L-Phenylalanine + 30 L-Lysine + 7 L-Tyrosine + 8 L-Threonine + 6 L-Cysteine + 33 L-Leucine + 4 L-Histidine + 23 L-Valine + 8 L-Proline + 30 L-Isoleucine  (cytoplasm)

11850. PAS_chr2-1_0549_Post_translation_PSTA_sec_RAC_complex
   PAS_chr2-1_0549_peptide → PAS_chr2-1_0549_translocate_1  (cytoplasm)

11851. PAS_chr2-1_0549_Post_translation_PSTA_sec_Ssa1_Ydj1_Snl1_complex
   H2O + ATP + PAS_chr2-1_0549_translocate_1 → H+ + Phosphate + ADP + PAS_chr2-1_0549_translocate_2  (cytoplasm)

11852. PAS_chr2-1_0549_Post_translation_PSTA_sec_SEC61SEC63C_complex
   PAS_chr2-1_0549_translocate_2 → PAS_chr2-1_0549_translocate_3  (cytoplasm)

11853. PAS_chr2-1_0549_ERNG_NG_OSTC_complex ER N-glycosylation (PAS_chr2-1_0549_ERNG_NG_sec_OSTC_complex)
   (Glc)3(GlcNAc)2(Man)9(PP-Dol)1 + PAS_chr2-1_0549 → Dolichyl phosphate + PAS_chr2-1_0549_G3M9  (endoplasmic reticulum)

11854. PAS_chr2-1_0549_ERNG_FLI_NG_Cwh41p_complex ER Glycan trimming I (PAS_chr2-1_0549_ERNG_FLI_NG_sec_Cwh41p_complex)
   H2O + PAS_chr2-1_0549_G3M9 → D-Glucose + PAS_chr2-1_0549_G2M9  (endoplasmic reticulum)

11855. PAS_chr2-1_0549_ERNG_FLII_NG_Rot2p_complex ER Glycan trimming II (PAS_chr2-1_0549_ERNG_FLII_NG_sec_Rot2p_complex)
   H2O + PAS_chr2-1_0549_G2M9 → D-Glucose + PAS_chr2-1_0549_G1M9  (endoplasmic reticulum)

11856. PAS_chr2-1_0549_ERNG_FLIII_NG_Rot2p_complex ER Glycan trimming III (PAS_chr2-1_0549_ERNG_FLIII_NG_sec_Rot2p_complex)
   H2O + PAS_chr2-1_0549_G1M9 → D-Glucose + PAS_chr2-1_0549_M9  (endoplasmic reticulum)

11857. PAS_chr2-1_0549_ERNG_FLIV_NG_Mns1p_complex ER demanosylation I (PAS_chr2-1_0549_ERNG_FLIV_NG_sec_Mns1p_complex)
   H2O + PAS_chr2-1_0549_M9 → D-Mannose + PAS_chr2-1_0549_M8  (endoplasmic reticulum)

11858. PAS_chr2-1_0549_M8_COPII_TransM_ERGL1B_sec_Sec12p_Sar1p_Sec23p_Sec24p_Bet1p_Bos1p_complex Pre budding complex forming for soluble proteins (PAS_chr2-1_0549_COPII_TransM_ERGL1B_sec_Sec12p_Sar1p_Sec23p_Sec24p_Bet1p_Bos1p_complex)
   H2O + GTP + PAS_chr2-1_0549_M8 → Phosphate + H+ + GDP + PAS_chr2-1_0549_M8_COP_coated  (endoplasmic reticulum)

11859. PAS_chr2-1_0549_M8_COPII_TransM_ERGL1B_sec_Sec12p_Sar1p_Shl23p_Lst1p_Bet1p_Bos1p_complex Pre budding complex forming for soluble proteins (PAS_chr2-1_0549_COPII_TransM_ERGL1B_sec_Sec12p_Sar1p_Shl23p_Lst1p_Bet1p_Bos1p_complex)
   H2O + GTP + PAS_chr2-1_0549_M8 → Phosphate + H+ + GDP + PAS_chr2-1_0549_M8_COP_coated  (endoplasmic reticulum)

11860. PAS chr2-1 0549 M9 ERAD misfold sec Kar2p complex (PAS_chr2-1_0549_misfold_ERAD_sec_Kar2p_complex)
   14 ATP + 14 H2O + PAS_chr2-1_0549_M9 → 14 ADP + 14 Phosphate + 14 H+ + PAS_chr2-1_0549_M9_misf  (endoplasmic reticulum)

11861. PAS chr2-1 0549 M9 ERAD2B (PAS_chr2-1_0549_ERAD2B)
   PAS_chr2-1_0549_M9_misf → PAS_chr2-1_0549_M9_misf_G1  (endoplasmic reticulum)

11862. PAS_chr2-1_0549_M9_ER demanosylation_s_ERAD3A_sec_Mns1p_complex (PAS_chr2-1_0549_ERAD3A_sec_Mns1p_complex)
   H2O + PAS_chr2-1_0549_M9_misf_G1 → D-Mannose + PAS_chr2-1_0549_M9_misf_G2  (endoplasmic reticulum)

11863. PAS_chr2-1_0549_M9_ERNG_FL_NG_Htm1p_Pdi1P complex ER demanosylation (PAS_chr2-1_0549_ERAD4A_sec_Mnl1p_Pdi1p_complex)
   H2O + PAS_chr2-1_0549_M9_misf_G2 → D-Mannose + PAS_chr2-1_0549_M9_misf_G3  (endoplasmic reticulum)

11864. PAS chr2-1 0549 M9 GPImisfoldII (PAS_chr2-1_0549_ERAD5B)
   PAS_chr2-1_0549_M9_misf_G3 → PAS_chr2-1_0549_M9_misf_G4  (endoplasmic reticulum)

11865. PAS chr2-1 0549 M9 sec Ubc6p Ubc7p Hrd1p Hrd3p Der1p complex (PAS_chr2-1_0549_ERADM_sec_Ubc6p_Ubc7p_Hrd1p_Hrd3p_Der1p_complex)
   PAS_chr2-1_0549_M9_misf_G4 → PAS_chr2-1_0549_M9_misf_G5  (endoplasmic reticulum)

11866. PAS chr2-1 0549 M9 ERADM2 sec Ubc6p Ubc7p Doa10p complex (PAS_chr2-1_0549_ERADM2_sec_Ubc6p_Ubc7p_Doa10p_complex)
   PAS_chr2-1_0549_M9_misf_G4 → PAS_chr2-1_0549_M9_misf_G5  (endoplasmic reticulum)

11867. PAS chr2-1 0549 M9 cycle accumulation (PAS_chr2-1_0549_cycle_accumulation)
   PAS_chr2-1_0549_M9_misf → PAS_chr2-1_0549_M9_misf2  (endoplasmic reticulum)

11868. PAS chr2-1 0549 M9 cycle accumulation sec acc kar2p complex (PAS_chr2-1_0549_cycle_accumulation_sec_acc_Kar2p_complex)
   140 ATP + 140 H2O + PAS_chr2-1_0549_M9_misf2 → 140 ADP + 140 Phosphate + 140 H+ + PAS_chr2-1_0549_M9_misfolding_acc  (endoplasmic reticulum)

11869. PAS_chr2-1_0557 folding into c (PAS_chr2-1_0557_folding_c)
   PAS_chr2-1_0557_peptide → PAS_chr2-1_0557_folding  (cytoplasm)

11870. PAS_chr2-1_0557 Misfolding (PAS_chr2-1_0557_misfold_c)
   PAS_chr2-1_0557_folding → PAS_chr2-1_0557_misfolding  (cytoplasm)

11871. PAS_chr2-1_0557 Misfolding (PAS_chr2-1_0557_degradation_misfolding_c)
   PAS_chr2-1_0557_misfolding → PAS_chr2-1_0557_subunit  (cytoplasm)

11872. r_PAS_chr2-1_0557_subunit_degradation
   3142 H2O + 3142 ATP + PAS_chr2-1_0557_subunit → 3142 H+ + 3142 Phosphate + 112 L-Glutamine + 162 L-Glutamate + 3142 ADP + 65 L-Methionine + 183 L-Serine + 170 L-Alanine + 123 L-Aspartate + 94 Glycine + 119 L-Asparagine + 133 L-Arginine + 37 L-Tryptophan + 80 L-Phenylalanine + 136 L-Lysine + 89 L-Tyrosine + 118 L-Threonine + 28 L-Cysteine + 305 L-Leucine + 58 L-Histidine + 137 L-Valine + 97 L-Proline + 172 L-Isoleucine  (cytoplasm)

11873. PAS_chr2-1_0573 folding into c (PAS_chr2-1_0573_folding_c)
   PAS_chr2-1_0573_peptide → PAS_chr2-1_0573_folding  (cytoplasm)

11874. PAS_chr2-1_0573 Misfolding (PAS_chr2-1_0573_misfold_c)
   PAS_chr2-1_0573_folding → PAS_chr2-1_0573_misfolding  (cytoplasm)

11875. PAS_chr2-1_0573 Misfolding (PAS_chr2-1_0573_degradation_misfolding_c)
   PAS_chr2-1_0573_misfolding → PAS_chr2-1_0573_subunit  (cytoplasm)

11876. r_PAS_chr2-1_0573_subunit_degradation
   365 H2O + 365 ATP + PAS_chr2-1_0573_subunit → 365 H+ + 365 Phosphate + 16 L-Glutamine + 21 L-Glutamate + 365 ADP + 5 L-Methionine + 13 L-Serine + 15 L-Alanine + 16 L-Aspartate + 22 Glycine + 17 L-Asparagine + 15 L-Arginine + 8 L-Tryptophan + 9 L-Phenylalanine + 18 L-Lysine + 10 L-Tyrosine + 10 L-Threonine + 2 L-Cysteine + 24 L-Leucine + 8 L-Histidine + 21 L-Valine + 15 L-Proline + 17 L-Isoleucine  (cytoplasm)

11877. PAS_chr2-1_0577 folding into c (PAS_chr2-1_0577_folding_c)
   PAS_chr2-1_0577_peptide → PAS_chr2-1_0577_folding  (cytoplasm)

11878. PAS_chr2-1_0577 Misfolding (PAS_chr2-1_0577_misfold_c)
   PAS_chr2-1_0577_folding → PAS_chr2-1_0577_misfolding  (cytoplasm)

11879. PAS_chr2-1_0577 Misfolding (PAS_chr2-1_0577_degradation_misfolding_c)
   PAS_chr2-1_0577_misfolding → PAS_chr2-1_0577_subunit  (cytoplasm)

11880. r_PAS_chr2-1_0577_subunit_degradation
   388 H2O + 388 ATP + PAS_chr2-1_0577_subunit → 388 H+ + 388 Phosphate + 13 L-Glutamine + 27 L-Glutamate + 388 ADP + 10 L-Methionine + 15 L-Serine + 21 L-Alanine + 21 L-Aspartate + 19 Glycine + 6 L-Asparagine + 10 L-Arginine + 2 L-Tryptophan + 13 L-Phenylalanine + 22 L-Lysine + 15 L-Tyrosine + 17 L-Threonine + 4 L-Cysteine + 34 L-Leucine + 5 L-Histidine + 19 L-Valine + 11 L-Proline + 16 L-Isoleucine  (cytoplasm)

11881. PAS_chr2-1_0580 signal peptide recognition (PAS_chr2-1_0580_co_translation_TC_sec_SRPC_complex)
   PAS_chr2-1_0580_peptide → PAS_chr2-1_0580_translocate_1  (cytoplasm)

11882. PAS_chr2-1_0580 signal peptide recognition (PAS_chr2-1_0580_co_translation_TC_sec_SRC_complex)
   PAS_chr2-1_0580_translocate_1 → PAS_chr2-1_0580_translocate_2  (cytoplasm)

11883. Biding of PAS_chr2-1_0580-SRPC-SRC to the translocator SEC61C SRCPC and SRC dissociation (PAS_chr2-1_0580_co_translation_TC_sec_SEC61C_complex)
   2 H2O + 2 GTP + PAS_chr2-1_0580_translocate_2 → H+ + 2 Phosphate + 2 GDP + PAS_chr2-1_0580_translocate_3  (cytoplasm)

11884. Biding of PAS_chr2-1_0580-SRPC-SRC to the translocator SEC61C alternative SRCPC and SRC dissociation (PAS_chr2-1_0580_co_translation_TC_sec_SSH1C_complex)
   2 H2O + 2 GTP + PAS_chr2-1_0580_translocate_2 → H+ + 2 Phosphate + 2 GDP + PAS_chr2-1_0580_translocate_3  (cytoplasm)

11885. PAS_chr2-1_0580_ERNG_NG_OSTC_complex ER N-glycosylation (PAS_chr2-1_0580_ERNG_NG_sec_OSTC_complex)
   2 (Glc)3(GlcNAc)2(Man)9(PP-Dol)1 + PAS_chr2-1_0580 → 2 Dolichyl phosphate + PAS_chr2-1_0580_G3M9  (endoplasmic reticulum)

11886. PAS_chr2-1_0580_ERNG_FLI_NG_Cwh41p_complex ER Glycan trimming I (PAS_chr2-1_0580_ERNG_FLI_NG_sec_Cwh41p_complex)
   2 H2O + PAS_chr2-1_0580_G3M9 → 2 D-Glucose + PAS_chr2-1_0580_G2M9  (endoplasmic reticulum)

11887. PAS_chr2-1_0580_ERNG_FLII_NG_Rot2p_complex ER Glycan trimming II (PAS_chr2-1_0580_ERNG_FLII_NG_sec_Rot2p_complex)
   2 H2O + PAS_chr2-1_0580_G2M9 → 2 D-Glucose + PAS_chr2-1_0580_G1M9  (endoplasmic reticulum)

11888. PAS_chr2-1_0580_ERNG_FLIII_NG_Rot2p_complex ER Glycan trimming III (PAS_chr2-1_0580_ERNG_FLIII_NG_sec_Rot2p_complex)
   2 H2O + PAS_chr2-1_0580_G1M9 → 2 D-Glucose + PAS_chr2-1_0580_M9  (endoplasmic reticulum)

11889. PAS_chr2-1_0580_ERNG_FLIV_NG_Mns1p_complex ER demanosylation I (PAS_chr2-1_0580_ERNG_FLIV_NG_sec_Mns1p_complex)
   2 H2O + PAS_chr2-1_0580_M9 → 2 D-Mannose + PAS_chr2-1_0580_M8  (endoplasmic reticulum)

11890. PAS_chr2-1_0580_M8_s_COPII_normal_ERGL1A_sec_Sec12p_Sar1p_Sec23p_Sec24p_Erv29p_Bet1p_Bos1p_complex Pre budding complex forming for soluble proteins (PAS_chr2-1_0580_COPII_normal_ERGL1A_sec_Sec12p_Sar1p_Sec23p_Sec24p_Erv29p_Bet1p_Bos1p_complex)
   H2O + GTP + PAS_chr2-1_0580_M8 → Phosphate + H+ + GDP + PAS_chr2-1_0580_M8_COP_coated  (endoplasmic reticulum)

11891. PAS_chr2-1_0580_M8_s_COPII_normal_ERGL1A_sec_Sec12p_Sar1p_Shl23p_Lst1p_Erv29p_Bet1p_Bos1p_complex Pre budding complex forming for soluble proteins (PAS_chr2-1_0580_COPII_normal_ERGL1A_sec_Sec12p_Sar1p_Shl23p_Lst1p_Erv29p_Bet1p_Bos1p_complex)
   H2O + GTP + PAS_chr2-1_0580_M8 → Phosphate + H+ + GDP + PAS_chr2-1_0580_M8_COP_coated  (endoplasmic reticulum)

11892. PAS chr2-1 0580 M9 ERAD misfold sec Kar2p complex (PAS_chr2-1_0580_misfold_ERAD_sec_Kar2p_complex)
   11 ATP + 11 H2O + PAS_chr2-1_0580_M9 → 11 ADP + 11 Phosphate + 11 H+ + PAS_chr2-1_0580_M9_misf  (endoplasmic reticulum)

11893. PAS chr2-1 0580 M9 ERAD2B (PAS_chr2-1_0580_ERAD2B)
   PAS_chr2-1_0580_M9_misf → PAS_chr2-1_0580_M9_misf_G1  (endoplasmic reticulum)

11894. PAS_chr2-1_0580_M9_ER demanosylation_s_ERAD3A_sec_Mns1p_complex (PAS_chr2-1_0580_ERAD3A_sec_Mns1p_complex)
   2 H2O + PAS_chr2-1_0580_M9_misf_G1 → 2 D-Mannose + PAS_chr2-1_0580_M9_misf_G2  (endoplasmic reticulum)

11895. PAS_chr2-1_0580_M9_ERNG_FL_NG_Htm1p_Pdi1P complex ER demanosylation (PAS_chr2-1_0580_ERAD4A_sec_Mnl1p_Pdi1p_complex)
   2 H2O + PAS_chr2-1_0580_M9_misf_G2 → 2 D-Mannose + PAS_chr2-1_0580_M9_misf_G3  (endoplasmic reticulum)

11896. PAS chr2-1 0580 M9 GPImisfoldII (PAS_chr2-1_0580_ERAD5B)
   PAS_chr2-1_0580_M9_misf_G3 → PAS_chr2-1_0580_M9_misf_G4  (endoplasmic reticulum)

11897. PAS_chr2-1_0580_M9_Survaliancecplx formation of misfoled protein_Yos9p_Hrd3p_Hrd1p_Usa1p_Der1p (PAS_chr2-1_0580_ERADL_sec_Ubc6p_Ubc7p_Yos9p_Hrd1p_Hrd3p_Der1p_Usa1p_complex)
   PAS_chr2-1_0580_M9_misf_G4 → PAS_chr2-1_0580_M9_misf_G5  (endoplasmic reticulum)

11898. PAS chr2-1 0580 M9 cycle accumulation (PAS_chr2-1_0580_cycle_accumulation)
   PAS_chr2-1_0580_M9_misf → PAS_chr2-1_0580_M9_misf2  (endoplasmic reticulum)

11899. PAS chr2-1 0580 M9 cycle accumulation sec acc kar2p complex (PAS_chr2-1_0580_cycle_accumulation_sec_acc_Kar2p_complex)
   110 ATP + 110 H2O + PAS_chr2-1_0580_M9_misf2 → 110 ADP + 110 Phosphate + 110 H+ + PAS_chr2-1_0580_M9_misfolding_acc  (endoplasmic reticulum)

11900. PAS_chr2-1_0593 folding into c (PAS_chr2-1_0593_folding_c)
   PAS_chr2-1_0593_peptide → PAS_chr2-1_0593_folding  (cytoplasm)

11901. PAS_chr2-1_0593 Misfolding (PAS_chr2-1_0593_misfold_c)
   PAS_chr2-1_0593_folding → PAS_chr2-1_0593_misfolding  (cytoplasm)

11902. PAS_chr2-1_0593 Misfolding (PAS_chr2-1_0593_degradation_misfolding_c)
   PAS_chr2-1_0593_misfolding → PAS_chr2-1_0593_subunit  (cytoplasm)

11903. r_PAS_chr2-1_0593_subunit_degradation
   468 H2O + 468 ATP + PAS_chr2-1_0593_subunit → 468 H+ + 468 Phosphate + 15 L-Glutamine + 20 L-Glutamate + 468 ADP + 7 L-Methionine + 20 L-Serine + 25 L-Alanine + 21 L-Aspartate + 18 Glycine + 16 L-Asparagine + 5 L-Arginine + 3 L-Tryptophan + 19 L-Phenylalanine + 31 L-Lysine + 9 L-Tyrosine + 26 L-Threonine + 4 L-Cysteine + 36 L-Leucine + 13 L-Histidine + 27 L-Valine + 23 L-Proline + 23 L-Isoleucine  (cytoplasm)

11904. PAS_chr2-1_0612 folding into c (PAS_chr2-1_0612_folding_c)
   PAS_chr2-1_0612_peptide → PAS_chr2-1_0612_folding  (cytoplasm)

11905. PAS_chr2-1_0612 Misfolding (PAS_chr2-1_0612_misfold_c)
   PAS_chr2-1_0612_folding → PAS_chr2-1_0612_misfolding  (cytoplasm)

11906. PAS_chr2-1_0612 Misfolding (PAS_chr2-1_0612_degradation_misfolding_c)
   PAS_chr2-1_0612_misfolding → PAS_chr2-1_0612_subunit  (cytoplasm)

11907. r_PAS_chr2-1_0612_subunit_degradation
   79 H2O + 79 ATP + PAS_chr2-1_0612_subunit → 79 H+ + 79 Phosphate + 2 L-Glutamine + 3 L-Glutamate + 79 ADP + 2 L-Methionine + 8 L-Serine + 6 L-Alanine + 3 L-Aspartate + 4 Glycine + 2 L-Asparagine + 5 L-Arginine + L-Tryptophan + 2 L-Phenylalanine + 7 L-Lysine + L-Tyrosine + 3 L-Threonine + 4 L-Leucine + 4 L-Valine + 5 L-Isoleucine  (cytoplasm)

11908. PAS_chr2-1_0615 folding into c (PAS_chr2-1_0615_folding_c)
   PAS_chr2-1_0615_peptide → PAS_chr2-1_0615_folding  (cytoplasm)

11909. PAS_chr2-1_0615 Misfolding (PAS_chr2-1_0615_misfold_c)
   PAS_chr2-1_0615_folding → PAS_chr2-1_0615_misfolding  (cytoplasm)

11910. PAS_chr2-1_0615 Misfolding (PAS_chr2-1_0615_degradation_misfolding_c)
   PAS_chr2-1_0615_misfolding → PAS_chr2-1_0615_subunit  (cytoplasm)

11911. r_PAS_chr2-1_0615_subunit_degradation
   426 H2O + 426 ATP + PAS_chr2-1_0615_subunit → 426 H+ + 426 Phosphate + 17 L-Glutamine + 15 L-Glutamate + 426 ADP + 10 L-Methionine + 18 L-Serine + 21 L-Alanine + 16 L-Aspartate + 17 Glycine + 25 L-Asparagine + 18 L-Arginine + 2 L-Tryptophan + 17 L-Phenylalanine + 29 L-Lysine + 6 L-Tyrosine + 13 L-Threonine + 3 L-Cysteine + 32 L-Leucine + 4 L-Histidine + 25 L-Valine + 19 L-Proline + 22 L-Isoleucine  (cytoplasm)

11912. PAS_chr2-1_0626 folding into c (PAS_chr2-1_0626_folding_c)
   PAS_chr2-1_0626_peptide → PAS_chr2-1_0626_folding  (cytoplasm)

11913. PAS_chr2-1_0626 Misfolding (PAS_chr2-1_0626_misfold_c)
   PAS_chr2-1_0626_folding → PAS_chr2-1_0626_misfolding  (cytoplasm)

11914. PAS_chr2-1_0626 Misfolding (PAS_chr2-1_0626_degradation_misfolding_c)
   PAS_chr2-1_0626_misfolding → PAS_chr2-1_0626_subunit  (cytoplasm)

11915. r_PAS_chr2-1_0626_subunit_degradation
   904 H2O + 904 ATP + PAS_chr2-1_0626_subunit → 904 H+ + 904 Phosphate + 26 L-Glutamine + 45 L-Glutamate + 904 ADP + 15 L-Methionine + 55 L-Serine + 42 L-Alanine + 45 L-Aspartate + 47 Glycine + 30 L-Asparagine + 31 L-Arginine + 3 L-Tryptophan + 31 L-Phenylalanine + 46 L-Lysine + 17 L-Tyrosine + 35 L-Threonine + 11 L-Cysteine + 66 L-Leucine + 21 L-Histidine + 52 L-Valine + 27 L-Proline + 52 L-Isoleucine  (cytoplasm)

11916. PAS_chr2-1_0628 folding into c (PAS_chr2-1_0628_folding_c)
   PAS_chr2-1_0628_peptide → PAS_chr2-1_0628_folding  (cytoplasm)

11917. PAS_chr2-1_0628 Misfolding (PAS_chr2-1_0628_misfold_c)
   PAS_chr2-1_0628_folding → PAS_chr2-1_0628_misfolding  (cytoplasm)

11918. PAS_chr2-1_0628 Misfolding (PAS_chr2-1_0628_degradation_misfolding_c)
   PAS_chr2-1_0628_misfolding → PAS_chr2-1_0628_subunit  (cytoplasm)

11919. r_PAS_chr2-1_0628_subunit_degradation
   445 H2O + 445 ATP + PAS_chr2-1_0628_subunit → 445 H+ + 445 Phosphate + 16 L-Glutamine + 12 L-Glutamate + 445 ADP + 6 L-Methionine + 29 L-Serine + 19 L-Alanine + 23 L-Aspartate + 20 Glycine + 17 L-Asparagine + 14 L-Arginine + 3 L-Tryptophan + 16 L-Phenylalanine + 20 L-Lysine + 21 L-Tyrosine + 20 L-Threonine + 3 L-Cysteine + 37 L-Leucine + 4 L-Histidine + 27 L-Valine + 11 L-Proline + 26 L-Isoleucine  (cytoplasm)

11920. PAS_chr2-1_0637 folding into c (PAS_chr2-1_0637_folding_c)
   PAS_chr2-1_0637_peptide → PAS_chr2-1_0637_folding  (cytoplasm)

11921. PAS_chr2-1_0637 Misfolding (PAS_chr2-1_0637_misfold_c)
   PAS_chr2-1_0637_folding → PAS_chr2-1_0637_misfolding  (cytoplasm)

11922. PAS_chr2-1_0637 Misfolding (PAS_chr2-1_0637_degradation_misfolding_c)
   PAS_chr2-1_0637_misfolding → PAS_chr2-1_0637_subunit  (cytoplasm)

11923. r_PAS_chr2-1_0637_subunit_degradation
   486 H2O + 486 ATP + PAS_chr2-1_0637_subunit → 486 H+ + 486 Phosphate + 19 L-Glutamine + 25 L-Glutamate + 486 ADP + 8 L-Methionine + 27 L-Serine + 28 L-Alanine + 18 L-Aspartate + 34 Glycine + 18 L-Asparagine + 22 L-Arginine + 14 L-Phenylalanine + 19 L-Lysine + 9 L-Tyrosine + 25 L-Threonine + 5 L-Cysteine + 19 L-Leucine + 6 L-Histidine + 33 L-Valine + 23 L-Proline + 23 L-Isoleucine  (cytoplasm)

11924. PAS_chr2-1_0652 folding into c (PAS_chr2-1_0652_folding_c)
   PAS_chr2-1_0652_peptide → PAS_chr2-1_0652_folding  (cytoplasm)

11925. PAS_chr2-1_0652 Misfolding (PAS_chr2-1_0652_misfold_c)
   PAS_chr2-1_0652_folding → PAS_chr2-1_0652_misfolding  (cytoplasm)

11926. PAS_chr2-1_0652 Misfolding (PAS_chr2-1_0652_degradation_misfolding_c)
   PAS_chr2-1_0652_misfolding → PAS_chr2-1_0652_subunit  (cytoplasm)

11927. r_PAS_chr2-1_0652_subunit_degradation
   1150 H2O + 1150 ATP + PAS_chr2-1_0652_subunit → 1150 H+ + 1150 Phosphate + 31 L-Glutamine + 53 L-Glutamate + 1150 ADP + 12 L-Methionine + 74 L-Serine + 54 L-Alanine + 58 L-Aspartate + 38 Glycine + 49 L-Asparagine + 28 L-Arginine + 16 L-Tryptophan + 48 L-Phenylalanine + 58 L-Lysine + 29 L-Tyrosine + 64 L-Threonine + 8 L-Cysteine + 95 L-Leucine + 13 L-Histidine + 73 L-Valine + 30 L-Proline + 55 L-Isoleucine  (cytoplasm)

11928. PAS_chr2-1_0657 folding into c (PAS_chr2-1_0657_folding_c)
   PAS_chr2-1_0657_peptide → PAS_chr2-1_0657_folding  (cytoplasm)

11929. PAS_chr2-1_0657 Misfolding (PAS_chr2-1_0657_misfold_c)
   PAS_chr2-1_0657_folding → PAS_chr2-1_0657_misfolding  (cytoplasm)

11930. PAS_chr2-1_0657 Misfolding (PAS_chr2-1_0657_degradation_misfolding_c)
   PAS_chr2-1_0657_misfolding → PAS_chr2-1_0657_subunit  (cytoplasm)

11931. r_PAS_chr2-1_0657_subunit_degradation
   609 H2O + 609 ATP + PAS_chr2-1_0657_subunit → 609 H+ + 609 Phosphate + 18 L-Glutamine + 30 L-Glutamate + 609 ADP + 9 L-Methionine + 39 L-Serine + 41 L-Alanine + 21 L-Aspartate + 33 Glycine + 28 L-Asparagine + 15 L-Arginine + 3 L-Tryptophan + 13 L-Phenylalanine + 28 L-Lysine + 14 L-Tyrosine + 26 L-Threonine + 3 L-Cysteine + 49 L-Leucine + 11 L-Histidine + 35 L-Valine + 18 L-Proline + 36 L-Isoleucine  (cytoplasm)

11932. PAS_chr2-1_0659_Post_translation_PSTA_sec_RAC_complex
   PAS_chr2-1_0659_peptide → PAS_chr2-1_0659_translocate_1  (cytoplasm)

11933. PAS_chr2-1_0659_Post_translation_PSTA_sec_Ssa1_Ydj1_Snl1_complex
   H2O + ATP + PAS_chr2-1_0659_translocate_1 → H+ + Phosphate + ADP + PAS_chr2-1_0659_translocate_2  (cytoplasm)

11934. PAS_chr2-1_0659_Post_translation_PSTA_sec_SEC61SEC63C_complex
   PAS_chr2-1_0659_translocate_2 → PAS_chr2-1_0659_translocate_3  (cytoplasm)

11935. PAS_chr2-1_0659_ERNG_NG_OSTC_complex ER N-glycosylation (PAS_chr2-1_0659_ERNG_NG_sec_OSTC_complex)
   (Glc)3(GlcNAc)2(Man)9(PP-Dol)1 + PAS_chr2-1_0659 → Dolichyl phosphate + PAS_chr2-1_0659_G3M9  (endoplasmic reticulum)

11936. PAS_chr2-1_0659_ERNG_FLI_NG_Cwh41p_complex ER Glycan trimming I (PAS_chr2-1_0659_ERNG_FLI_NG_sec_Cwh41p_complex)
   H2O + PAS_chr2-1_0659_G3M9 → D-Glucose + PAS_chr2-1_0659_G2M9  (endoplasmic reticulum)

11937. PAS_chr2-1_0659_ERNG_FLII_NG_Rot2p_complex ER Glycan trimming II (PAS_chr2-1_0659_ERNG_FLII_NG_sec_Rot2p_complex)
   H2O + PAS_chr2-1_0659_G2M9 → D-Glucose + PAS_chr2-1_0659_G1M9  (endoplasmic reticulum)

11938. PAS_chr2-1_0659_ERNG_FLIII_NG_Rot2p_complex ER Glycan trimming III (PAS_chr2-1_0659_ERNG_FLIII_NG_sec_Rot2p_complex)
   H2O + PAS_chr2-1_0659_G1M9 → D-Glucose + PAS_chr2-1_0659_M9  (endoplasmic reticulum)

11939. PAS_chr2-1_0659_ERNG_FLIV_NG_Mns1p_complex ER demanosylation I (PAS_chr2-1_0659_ERNG_FLIV_NG_sec_Mns1p_complex)
   H2O + PAS_chr2-1_0659_M9 → D-Mannose + PAS_chr2-1_0659_M8  (endoplasmic reticulum)

11940. PAS_chr2-1_0659_M8_COPII_TransM_ERGL1B_sec_Sec12p_Sar1p_Sec23p_Sec24p_Bet1p_Bos1p_complex Pre budding complex forming for soluble proteins (PAS_chr2-1_0659_COPII_TransM_ERGL1B_sec_Sec12p_Sar1p_Sec23p_Sec24p_Bet1p_Bos1p_complex)
   H2O + GTP + PAS_chr2-1_0659_M8 → Phosphate + H+ + GDP + PAS_chr2-1_0659_M8_COP_coated  (endoplasmic reticulum)

11941. PAS_chr2-1_0659_M8_COPII_TransM_ERGL1B_sec_Sec12p_Sar1p_Shl23p_Lst1p_Bet1p_Bos1p_complex Pre budding complex forming for soluble proteins (PAS_chr2-1_0659_COPII_TransM_ERGL1B_sec_Sec12p_Sar1p_Shl23p_Lst1p_Bet1p_Bos1p_complex)
   H2O + GTP + PAS_chr2-1_0659_M8 → Phosphate + H+ + GDP + PAS_chr2-1_0659_M8_COP_coated  (endoplasmic reticulum)

11942. PAS chr2-1 0659 M9 ERAD misfold sec Kar2p complex (PAS_chr2-1_0659_misfold_ERAD_sec_Kar2p_complex)
   14 ATP + 14 H2O + PAS_chr2-1_0659_M9 → 14 ADP + 14 Phosphate + 14 H+ + PAS_chr2-1_0659_M9_misf  (endoplasmic reticulum)

11943. PAS chr2-1 0659 M9 ERAD2B (PAS_chr2-1_0659_ERAD2B)
   PAS_chr2-1_0659_M9_misf → PAS_chr2-1_0659_M9_misf_G1  (endoplasmic reticulum)

11944. PAS_chr2-1_0659_M9_ER demanosylation_s_ERAD3A_sec_Mns1p_complex (PAS_chr2-1_0659_ERAD3A_sec_Mns1p_complex)
   H2O + PAS_chr2-1_0659_M9_misf_G1 → D-Mannose + PAS_chr2-1_0659_M9_misf_G2  (endoplasmic reticulum)

11945. PAS_chr2-1_0659_M9_ERNG_FL_NG_Htm1p_Pdi1P complex ER demanosylation (PAS_chr2-1_0659_ERAD4A_sec_Mnl1p_Pdi1p_complex)
   H2O + PAS_chr2-1_0659_M9_misf_G2 → D-Mannose + PAS_chr2-1_0659_M9_misf_G3  (endoplasmic reticulum)

11946. PAS chr2-1 0659 M9 GPImisfoldII (PAS_chr2-1_0659_ERAD5B)
   PAS_chr2-1_0659_M9_misf_G3 → PAS_chr2-1_0659_M9_misf_G4  (endoplasmic reticulum)

11947. PAS chr2-1 0659 M9 sec Ubc6p Ubc7p Hrd1p Hrd3p Der1p complex (PAS_chr2-1_0659_ERADM_sec_Ubc6p_Ubc7p_Hrd1p_Hrd3p_Der1p_complex)
   PAS_chr2-1_0659_M9_misf_G4 → PAS_chr2-1_0659_M9_misf_G5  (endoplasmic reticulum)

11948. PAS chr2-1 0659 M9 ERADM2 sec Ubc6p Ubc7p Doa10p complex (PAS_chr2-1_0659_ERADM2_sec_Ubc6p_Ubc7p_Doa10p_complex)
   PAS_chr2-1_0659_M9_misf_G4 → PAS_chr2-1_0659_M9_misf_G5  (endoplasmic reticulum)

11949. PAS chr2-1 0659 M9 cycle accumulation (PAS_chr2-1_0659_cycle_accumulation)
   PAS_chr2-1_0659_M9_misf → PAS_chr2-1_0659_M9_misf2  (endoplasmic reticulum)

11950. PAS chr2-1 0659 M9 cycle accumulation sec acc kar2p complex (PAS_chr2-1_0659_cycle_accumulation_sec_acc_Kar2p_complex)
   140 ATP + 140 H2O + PAS_chr2-1_0659_M9_misf2 → 140 ADP + 140 Phosphate + 140 H+ + PAS_chr2-1_0659_M9_misfolding_acc  (endoplasmic reticulum)

11951. PAS_chr2-1_0660 folding into c (PAS_chr2-1_0660_folding_c)
   PAS_chr2-1_0660_peptide → PAS_chr2-1_0660_folding  (cytoplasm)

11952. PAS_chr2-1_0660 Misfolding (PAS_chr2-1_0660_misfold_c)
   PAS_chr2-1_0660_folding → PAS_chr2-1_0660_misfolding  (cytoplasm)

11953. PAS_chr2-1_0660 Misfolding (PAS_chr2-1_0660_degradation_misfolding_c)
   PAS_chr2-1_0660_misfolding → PAS_chr2-1_0660_subunit  (cytoplasm)

11954. r_PAS_chr2-1_0660_subunit_degradation
   747 H2O + 747 ATP + PAS_chr2-1_0660_subunit → 747 H+ + 747 Phosphate + 17 L-Glutamine + 38 L-Glutamate + 747 ADP + 6 L-Methionine + 48 L-Serine + 56 L-Alanine + 34 L-Aspartate + 35 Glycine + 26 L-Asparagine + 25 L-Arginine + 5 L-Tryptophan + 23 L-Phenylalanine + 45 L-Lysine + 18 L-Tyrosine + 28 L-Threonine + 3 L-Cysteine + 54 L-Leucine + 13 L-Histidine + 41 L-Valine + 26 L-Proline + 35 L-Isoleucine  (cytoplasm)

11955. PAS_chr2-1_0661_Post_translation_PSTA_sec_RAC_complex
   PAS_chr2-1_0661_peptide → PAS_chr2-1_0661_translocate_1  (cytoplasm)

11956. PAS_chr2-1_0661_Post_translation_PSTA_sec_Ssa1_Ydj1_Snl1_complex
   H2O + ATP + PAS_chr2-1_0661_translocate_1 → H+ + Phosphate + ADP + PAS_chr2-1_0661_translocate_2  (cytoplasm)

11957. PAS_chr2-1_0661_Post_translation_PSTA_sec_SEC61SEC63C_complex
   PAS_chr2-1_0661_translocate_2 → PAS_chr2-1_0661_translocate_3  (cytoplasm)

11958. PAS_chr2-1_0667 folding into c (PAS_chr2-1_0667_folding_c)
   PAS_chr2-1_0667_peptide → PAS_chr2-1_0667_folding  (cytoplasm)

11959. PAS_chr2-1_0667 Misfolding (PAS_chr2-1_0667_misfold_c)
   PAS_chr2-1_0667_folding → PAS_chr2-1_0667_misfolding  (cytoplasm)

11960. PAS_chr2-1_0667 Misfolding (PAS_chr2-1_0667_degradation_misfolding_c)
   PAS_chr2-1_0667_misfolding → PAS_chr2-1_0667_subunit  (cytoplasm)

11961. r_PAS_chr2-1_0667_subunit_degradation
   881 H2O + 881 ATP + PAS_chr2-1_0667_subunit → 881 H+ + 881 Phosphate + 22 L-Glutamine + 46 L-Glutamate + 881 ADP + 10 L-Methionine + 54 L-Serine + 34 L-Alanine + 50 L-Aspartate + 42 Glycine + 32 L-Asparagine + 39 L-Arginine + 13 L-Tryptophan + 31 L-Phenylalanine + 33 L-Lysine + 31 L-Tyrosine + 39 L-Threonine + 11 L-Cysteine + 73 L-Leucine + 17 L-Histidine + 39 L-Valine + 26 L-Proline + 37 L-Isoleucine  (cytoplasm)

11962. PAS_chr2-1_0679 folding into c (PAS_chr2-1_0679_folding_c)
   PAS_chr2-1_0679_peptide → PAS_chr2-1_0679_folding  (cytoplasm)

11963. PAS_chr2-1_0679 Misfolding (PAS_chr2-1_0679_misfold_c)
   PAS_chr2-1_0679_folding → PAS_chr2-1_0679_misfolding  (cytoplasm)

11964. PAS_chr2-1_0679 Misfolding (PAS_chr2-1_0679_degradation_misfolding_c)
   PAS_chr2-1_0679_misfolding → PAS_chr2-1_0679_subunit  (cytoplasm)

11965. r_PAS_chr2-1_0679_subunit_degradation
   916 H2O + 916 ATP + PAS_chr2-1_0679_subunit → 916 H+ + 916 Phosphate + 29 L-Glutamine + 42 L-Glutamate + 916 ADP + 12 L-Methionine + 46 L-Serine + 72 L-Alanine + 40 L-Aspartate + 66 Glycine + 24 L-Asparagine + 29 L-Arginine + 5 L-Tryptophan + 28 L-Phenylalanine + 39 L-Lysine + 21 L-Tyrosine + 46 L-Threonine + 8 L-Cysteine + 53 L-Leucine + 15 L-Histidine + 51 L-Valine + 32 L-Proline + 48 L-Isoleucine  (cytoplasm)

11966. PAS_chr2-1_0681 folding into c (PAS_chr2-1_0681_folding_c)
   PAS_chr2-1_0681_peptide → PAS_chr2-1_0681_folding  (cytoplasm)

11967. PAS_chr2-1_0681 Misfolding (PAS_chr2-1_0681_misfold_c)
   PAS_chr2-1_0681_folding → PAS_chr2-1_0681_misfolding  (cytoplasm)

11968. PAS_chr2-1_0681 Misfolding (PAS_chr2-1_0681_degradation_misfolding_c)
   PAS_chr2-1_0681_misfolding → PAS_chr2-1_0681_subunit  (cytoplasm)

11969. r_PAS_chr2-1_0681_subunit_degradation
   266 H2O + 266 ATP + PAS_chr2-1_0681_subunit → 266 H+ + 266 Phosphate + 9 L-Glutamine + 17 L-Glutamate + 266 ADP + 5 L-Methionine + 8 L-Serine + 15 L-Alanine + 16 L-Aspartate + 16 Glycine + 7 L-Asparagine + 9 L-Arginine + 3 L-Tryptophan + 9 L-Phenylalanine + 17 L-Lysine + 7 L-Tyrosine + 6 L-Threonine + L-Cysteine + 15 L-Leucine + 6 L-Histidine + 12 L-Valine + 7 L-Proline + 21 L-Isoleucine  (cytoplasm)

11970. PAS_chr2-1_0684 folding into c (PAS_chr2-1_0684_folding_c)
   PAS_chr2-1_0684_peptide → PAS_chr2-1_0684_folding  (cytoplasm)

11971. PAS_chr2-1_0684 Misfolding (PAS_chr2-1_0684_misfold_c)
   PAS_chr2-1_0684_folding → PAS_chr2-1_0684_misfolding  (cytoplasm)

11972. PAS_chr2-1_0684 Misfolding (PAS_chr2-1_0684_degradation_misfolding_c)
   PAS_chr2-1_0684_misfolding → PAS_chr2-1_0684_subunit  (cytoplasm)

11973. r_PAS_chr2-1_0684_subunit_degradation
   507 H2O + 507 ATP + PAS_chr2-1_0684_subunit → 507 H+ + 507 Phosphate + 15 L-Glutamine + 27 L-Glutamate + 507 ADP + 6 L-Methionine + 28 L-Serine + 17 L-Alanine + 20 L-Aspartate + 23 Glycine + 27 L-Asparagine + 17 L-Arginine + L-Tryptophan + 11 L-Phenylalanine + 22 L-Lysine + 12 L-Tyrosine + 24 L-Threonine + 11 L-Cysteine + 50 L-Leucine + 2 L-Histidine + 22 L-Valine + 21 L-Proline + 35 L-Isoleucine  (cytoplasm)

11974. PAS_chr2-1_0687_Post_translation_PSTA_sec_RAC_complex
   PAS_chr2-1_0687_peptide → PAS_chr2-1_0687_translocate_1  (cytoplasm)

11975. PAS_chr2-1_0687_Post_translation_PSTA_sec_Ssa1_Ydj1_Snl1_complex
   H2O + ATP + PAS_chr2-1_0687_translocate_1 → H+ + Phosphate + ADP + PAS_chr2-1_0687_translocate_2  (cytoplasm)

11976. PAS_chr2-1_0687_Post_translation_PSTA_sec_SEC61SEC63C_complex
   PAS_chr2-1_0687_translocate_2 → PAS_chr2-1_0687_translocate_3  (cytoplasm)

11977. PAS_chr2-1_0687_ERNG_NG_OSTC_complex ER N-glycosylation (PAS_chr2-1_0687_ERNG_NG_sec_OSTC_complex)
   (Glc)3(GlcNAc)2(Man)9(PP-Dol)1 + PAS_chr2-1_0687 → Dolichyl phosphate + PAS_chr2-1_0687_G3M9  (endoplasmic reticulum)

11978. PAS_chr2-1_0687_ERNG_FLI_NG_Cwh41p_complex ER Glycan trimming I (PAS_chr2-1_0687_ERNG_FLI_NG_sec_Cwh41p_complex)
   H2O + PAS_chr2-1_0687_G3M9 → D-Glucose + PAS_chr2-1_0687_G2M9  (endoplasmic reticulum)

11979. PAS_chr2-1_0687_ERNG_FLII_NG_Rot2p_complex ER Glycan trimming II (PAS_chr2-1_0687_ERNG_FLII_NG_sec_Rot2p_complex)
   H2O + PAS_chr2-1_0687_G2M9 → D-Glucose + PAS_chr2-1_0687_G1M9  (endoplasmic reticulum)

11980. PAS_chr2-1_0687_ERNG_FLIII_NG_Rot2p_complex ER Glycan trimming III (PAS_chr2-1_0687_ERNG_FLIII_NG_sec_Rot2p_complex)
   H2O + PAS_chr2-1_0687_G1M9 → D-Glucose + PAS_chr2-1_0687_M9  (endoplasmic reticulum)

11981. PAS_chr2-1_0687_ERNG_FLIV_NG_Mns1p_complex ER demanosylation I (PAS_chr2-1_0687_ERNG_FLIV_NG_sec_Mns1p_complex)
   H2O + PAS_chr2-1_0687_M9 → D-Mannose + PAS_chr2-1_0687_M8  (endoplasmic reticulum)

11982. PAS_chr2-1_0687_M8_COPII_TransM_ERGL1B_sec_Sec12p_Sar1p_Sec23p_Sec24p_Bet1p_Bos1p_complex Pre budding complex forming for soluble proteins (PAS_chr2-1_0687_COPII_TransM_ERGL1B_sec_Sec12p_Sar1p_Sec23p_Sec24p_Bet1p_Bos1p_complex)
   H2O + GTP + PAS_chr2-1_0687_M8 → Phosphate + H+ + GDP + PAS_chr2-1_0687_M8_COP_coated  (endoplasmic reticulum)

11983. PAS_chr2-1_0687_M8_COPII_TransM_ERGL1B_sec_Sec12p_Sar1p_Shl23p_Lst1p_Bet1p_Bos1p_complex Pre budding complex forming for soluble proteins (PAS_chr2-1_0687_COPII_TransM_ERGL1B_sec_Sec12p_Sar1p_Shl23p_Lst1p_Bet1p_Bos1p_complex)
   H2O + GTP + PAS_chr2-1_0687_M8 → Phosphate + H+ + GDP + PAS_chr2-1_0687_M8_COP_coated  (endoplasmic reticulum)

11984. PAS chr2-1 0687 M9 ERAD misfold sec Kar2p complex (PAS_chr2-1_0687_misfold_ERAD_sec_Kar2p_complex)
   4 ATP + 4 H2O + PAS_chr2-1_0687_M9 → 4 ADP + 4 Phosphate + 4 H+ + PAS_chr2-1_0687_M9_misf  (endoplasmic reticulum)

11985. PAS chr2-1 0687 M9 ERAD2B (PAS_chr2-1_0687_ERAD2B)
   PAS_chr2-1_0687_M9_misf → PAS_chr2-1_0687_M9_misf_G1  (endoplasmic reticulum)

11986. PAS_chr2-1_0687_M9_ER demanosylation_s_ERAD3A_sec_Mns1p_complex (PAS_chr2-1_0687_ERAD3A_sec_Mns1p_complex)
   H2O + PAS_chr2-1_0687_M9_misf_G1 → D-Mannose + PAS_chr2-1_0687_M9_misf_G2  (endoplasmic reticulum)

11987. PAS_chr2-1_0687_M9_ERNG_FL_NG_Htm1p_Pdi1P complex ER demanosylation (PAS_chr2-1_0687_ERAD4A_sec_Mnl1p_Pdi1p_complex)
   H2O + PAS_chr2-1_0687_M9_misf_G2 → D-Mannose + PAS_chr2-1_0687_M9_misf_G3  (endoplasmic reticulum)

11988. PAS chr2-1 0687 M9 GPImisfoldII (PAS_chr2-1_0687_ERAD5B)
   PAS_chr2-1_0687_M9_misf_G3 → PAS_chr2-1_0687_M9_misf_G4  (endoplasmic reticulum)

11989. PAS_chr2-1_0687_M9_Survaliancecplx formation of misfoled protein_Yos9p_Hrd3p_Hrd1p_Usa1p_Der1p (PAS_chr2-1_0687_ERADL_sec_Ubc6p_Ubc7p_Yos9p_Hrd1p_Hrd3p_Der1p_Usa1p_complex)
   PAS_chr2-1_0687_M9_misf_G4 → PAS_chr2-1_0687_M9_misf_G5  (endoplasmic reticulum)

11990. PAS chr2-1 0687 M9 cycle accumulation (PAS_chr2-1_0687_cycle_accumulation)
   PAS_chr2-1_0687_M9_misf → PAS_chr2-1_0687_M9_misf2  (endoplasmic reticulum)

11991. PAS chr2-1 0687 M9 cycle accumulation sec acc kar2p complex (PAS_chr2-1_0687_cycle_accumulation_sec_acc_Kar2p_complex)
   40 ATP + 40 H2O + PAS_chr2-1_0687_M9_misf2 → 40 ADP + 40 Phosphate + 40 H+ + PAS_chr2-1_0687_M9_misfolding_acc  (endoplasmic reticulum)

11992. PAS_chr2-1_0692_Post_translation_PSTA_sec_RAC_complex
   PAS_chr2-1_0692_peptide → PAS_chr2-1_0692_translocate_1  (cytoplasm)

11993. PAS_chr2-1_0692_Post_translation_PSTA_sec_Ssa1_Ydj1_Snl1_complex
   H2O + ATP + PAS_chr2-1_0692_translocate_1 → H+ + Phosphate + ADP + PAS_chr2-1_0692_translocate_2  (cytoplasm)

11994. PAS_chr2-1_0692_Post_translation_PSTA_sec_SEC61SEC63C_complex
   PAS_chr2-1_0692_translocate_2 → PAS_chr2-1_0692_translocate_3  (cytoplasm)

11995. PAS_chr2-1_0692_ERNG_NG_OSTC_complex ER N-glycosylation (PAS_chr2-1_0692_ERNG_NG_sec_OSTC_complex)
   (Glc)3(GlcNAc)2(Man)9(PP-Dol)1 + PAS_chr2-1_0692 → Dolichyl phosphate + PAS_chr2-1_0692_G3M9  (endoplasmic reticulum)

11996. PAS_chr2-1_0692_ERNG_FLI_NG_Cwh41p_complex ER Glycan trimming I (PAS_chr2-1_0692_ERNG_FLI_NG_sec_Cwh41p_complex)
   H2O + PAS_chr2-1_0692_G3M9 → D-Glucose + PAS_chr2-1_0692_G2M9  (endoplasmic reticulum)

11997. PAS_chr2-1_0692_ERNG_FLII_NG_Rot2p_complex ER Glycan trimming II (PAS_chr2-1_0692_ERNG_FLII_NG_sec_Rot2p_complex)
   H2O + PAS_chr2-1_0692_G2M9 → D-Glucose + PAS_chr2-1_0692_G1M9  (endoplasmic reticulum)

11998. PAS_chr2-1_0692_ERNG_FLIII_NG_Rot2p_complex ER Glycan trimming III (PAS_chr2-1_0692_ERNG_FLIII_NG_sec_Rot2p_complex)
   H2O + PAS_chr2-1_0692_G1M9 → D-Glucose + PAS_chr2-1_0692_M9  (endoplasmic reticulum)

11999. PAS_chr2-1_0692_ERNG_FLIV_NG_Mns1p_complex ER demanosylation I (PAS_chr2-1_0692_ERNG_FLIV_NG_sec_Mns1p_complex)
   H2O + PAS_chr2-1_0692_M9 → D-Mannose + PAS_chr2-1_0692_M8  (endoplasmic reticulum)

12000. PAS_chr2-1_0692_M8_COPII_TransM_ERGL1B_sec_Sec12p_Sar1p_Sec23p_Sec24p_Bet1p_Bos1p_complex Pre budding complex forming for soluble proteins (PAS_chr2-1_0692_COPII_TransM_ERGL1B_sec_Sec12p_Sar1p_Sec23p_Sec24p_Bet1p_Bos1p_complex)
   H2O + GTP + PAS_chr2-1_0692_M8 → Phosphate + H+ + GDP + PAS_chr2-1_0692_M8_COP_coated  (endoplasmic reticulum)

12001. PAS_chr2-1_0692_M8_COPII_TransM_ERGL1B_sec_Sec12p_Sar1p_Shl23p_Lst1p_Bet1p_Bos1p_complex Pre budding complex forming for soluble proteins (PAS_chr2-1_0692_COPII_TransM_ERGL1B_sec_Sec12p_Sar1p_Shl23p_Lst1p_Bet1p_Bos1p_complex)
   H2O + GTP + PAS_chr2-1_0692_M8 → Phosphate + H+ + GDP + PAS_chr2-1_0692_M8_COP_coated  (endoplasmic reticulum)

12002. PAS chr2-1 0692 M9 ERAD misfold sec Kar2p complex (PAS_chr2-1_0692_misfold_ERAD_sec_Kar2p_complex)
   8 ATP + 8 H2O + PAS_chr2-1_0692_M9 → 8 ADP + 8 Phosphate + 8 H+ + PAS_chr2-1_0692_M9_misf  (endoplasmic reticulum)

12003. PAS chr2-1 0692 M9 ERAD2B (PAS_chr2-1_0692_ERAD2B)
   PAS_chr2-1_0692_M9_misf → PAS_chr2-1_0692_M9_misf_G1  (endoplasmic reticulum)

12004. PAS_chr2-1_0692_M9_ER demanosylation_s_ERAD3A_sec_Mns1p_complex (PAS_chr2-1_0692_ERAD3A_sec_Mns1p_complex)
   H2O + PAS_chr2-1_0692_M9_misf_G1 → D-Mannose + PAS_chr2-1_0692_M9_misf_G2  (endoplasmic reticulum)

12005. PAS_chr2-1_0692_M9_ERNG_FL_NG_Htm1p_Pdi1P complex ER demanosylation (PAS_chr2-1_0692_ERAD4A_sec_Mnl1p_Pdi1p_complex)
   H2O + PAS_chr2-1_0692_M9_misf_G2 → D-Mannose + PAS_chr2-1_0692_M9_misf_G3  (endoplasmic reticulum)

12006. PAS chr2-1 0692 M9 GPImisfoldII (PAS_chr2-1_0692_ERAD5B)
   PAS_chr2-1_0692_M9_misf_G3 → PAS_chr2-1_0692_M9_misf_G4  (endoplasmic reticulum)

12007. PAS chr2-1 0692 M9 sec Ubc6p Ubc7p Hrd1p Hrd3p Der1p complex (PAS_chr2-1_0692_ERADM_sec_Ubc6p_Ubc7p_Hrd1p_Hrd3p_Der1p_complex)
   PAS_chr2-1_0692_M9_misf_G4 → PAS_chr2-1_0692_M9_misf_G5  (endoplasmic reticulum)

12008. PAS chr2-1 0692 M9 ERADM2 sec Ubc6p Ubc7p Doa10p complex (PAS_chr2-1_0692_ERADM2_sec_Ubc6p_Ubc7p_Doa10p_complex)
   PAS_chr2-1_0692_M9_misf_G4 → PAS_chr2-1_0692_M9_misf_G5  (endoplasmic reticulum)

12009. PAS chr2-1 0692 M9 cycle accumulation (PAS_chr2-1_0692_cycle_accumulation)
   PAS_chr2-1_0692_M9_misf → PAS_chr2-1_0692_M9_misf2  (endoplasmic reticulum)

12010. PAS chr2-1 0692 M9 cycle accumulation sec acc kar2p complex (PAS_chr2-1_0692_cycle_accumulation_sec_acc_Kar2p_complex)
   80 ATP + 80 H2O + PAS_chr2-1_0692_M9_misf2 → 80 ADP + 80 Phosphate + 80 H+ + PAS_chr2-1_0692_M9_misfolding_acc  (endoplasmic reticulum)

12011. PAS_chr2-1_0695_Post_translation_PSTA_sec_RAC_complex
   PAS_chr2-1_0695_peptide → PAS_chr2-1_0695_translocate_1  (cytoplasm)

12012. PAS_chr2-1_0695_Post_translation_PSTA_sec_Ssa1_Ydj1_Snl1_complex
   H2O + ATP + PAS_chr2-1_0695_translocate_1 → H+ + Phosphate + ADP + PAS_chr2-1_0695_translocate_2  (cytoplasm)

12013. PAS_chr2-1_0695_Post_translation_PSTA_sec_SEC61SEC63C_complex
   PAS_chr2-1_0695_translocate_2 → PAS_chr2-1_0695_translocate_3  (cytoplasm)

12014. PAS_chr2-1_0695_ERNG_NG_OSTC_complex ER N-glycosylation (PAS_chr2-1_0695_ERNG_NG_sec_OSTC_complex)
   2 (Glc)3(GlcNAc)2(Man)9(PP-Dol)1 + PAS_chr2-1_0695 → 2 Dolichyl phosphate + PAS_chr2-1_0695_G3M9  (endoplasmic reticulum)

12015. PAS_chr2-1_0695_ERNG_FLI_NG_Cwh41p_complex ER Glycan trimming I (PAS_chr2-1_0695_ERNG_FLI_NG_sec_Cwh41p_complex)
   2 H2O + PAS_chr2-1_0695_G3M9 → 2 D-Glucose + PAS_chr2-1_0695_G2M9  (endoplasmic reticulum)

12016. PAS_chr2-1_0695_ERNG_FLII_NG_Rot2p_complex ER Glycan trimming II (PAS_chr2-1_0695_ERNG_FLII_NG_sec_Rot2p_complex)
   2 H2O + PAS_chr2-1_0695_G2M9 → 2 D-Glucose + PAS_chr2-1_0695_G1M9  (endoplasmic reticulum)

12017. PAS_chr2-1_0695_ERNG_FLIII_NG_Rot2p_complex ER Glycan trimming III (PAS_chr2-1_0695_ERNG_FLIII_NG_sec_Rot2p_complex)
   2 H2O + PAS_chr2-1_0695_G1M9 → 2 D-Glucose + PAS_chr2-1_0695_M9  (endoplasmic reticulum)

12018. PAS_chr2-1_0695_ERNG_FLIV_NG_Mns1p_complex ER demanosylation I (PAS_chr2-1_0695_ERNG_FLIV_NG_sec_Mns1p_complex)
   2 H2O + PAS_chr2-1_0695_M9 → 2 D-Mannose + PAS_chr2-1_0695_M8  (endoplasmic reticulum)

12019. PAS_chr2-1_0695_M8_COPII_TransM_ERGL1B_sec_Sec12p_Sar1p_Sec23p_Sec24p_Bet1p_Bos1p_complex Pre budding complex forming for soluble proteins (PAS_chr2-1_0695_COPII_TransM_ERGL1B_sec_Sec12p_Sar1p_Sec23p_Sec24p_Bet1p_Bos1p_complex)
   H2O + GTP + PAS_chr2-1_0695_M8 → Phosphate + H+ + GDP + PAS_chr2-1_0695_M8_COP_coated  (endoplasmic reticulum)

12020. PAS_chr2-1_0695_M8_COPII_TransM_ERGL1B_sec_Sec12p_Sar1p_Shl23p_Lst1p_Bet1p_Bos1p_complex Pre budding complex forming for soluble proteins (PAS_chr2-1_0695_COPII_TransM_ERGL1B_sec_Sec12p_Sar1p_Shl23p_Lst1p_Bet1p_Bos1p_complex)
   H2O + GTP + PAS_chr2-1_0695_M8 → Phosphate + H+ + GDP + PAS_chr2-1_0695_M8_COP_coated  (endoplasmic reticulum)

12021. PAS chr2-1 0695 M9 ERAD misfold sec Kar2p complex (PAS_chr2-1_0695_misfold_ERAD_sec_Kar2p_complex)
   6 ATP + 6 H2O + PAS_chr2-1_0695_M9 → 6 ADP + 6 Phosphate + 6 H+ + PAS_chr2-1_0695_M9_misf  (endoplasmic reticulum)

12022. PAS chr2-1 0695 M9 ERAD2B (PAS_chr2-1_0695_ERAD2B)
   PAS_chr2-1_0695_M9_misf → PAS_chr2-1_0695_M9_misf_G1  (endoplasmic reticulum)

12023. PAS_chr2-1_0695_M9_ER demanosylation_s_ERAD3A_sec_Mns1p_complex (PAS_chr2-1_0695_ERAD3A_sec_Mns1p_complex)
   2 H2O + PAS_chr2-1_0695_M9_misf_G1 → 2 D-Mannose + PAS_chr2-1_0695_M9_misf_G2  (endoplasmic reticulum)